Membrane Lipid Metabolism in Achromobacter xylosoxidans
Subsystem of Achromobacter xylosoxidans GCA_000967095.1 (cristalzucsd/Achromobacter_xylosoxidans), a genome-scale metabolic model of Achromobacter xylosoxidans. It holds 43 reactions and 43 genes.
The model file names no subsystems; reactions are grouped by the subsystem or pathway that their identifiers have in BiGG, VMH, KEGG or MetaCyc, so a group may be only a fragment of its pathway.

- Stearoyl-CoA (n-C18:0CoA) + FAD <=> FADH2 + Trans-Octadec-2-enoyl-CoA in the cytoplasm. Acyl-CoA dehydrogenase (octadecanoyl-CoA), encoded by G_CCH10049__46__1 [CCH10049.1].
- (S)-3-Hydroxyoctadecanoyl-CoA <=> Trans-Octadec-2-enoyl-CoA + H2O in the cytoplasm. 3-hydroxyacyl-CoA dehydratase (3-hydroxyoctadecanoyl-CoA) (EC 4.2.1.134, 4.2.1.17), encoded by G_CCH05740__46__1 [CCH05740.1] or G_CCH05739__46__1 [CCH05739.1] or G_CCH05565__46__1 [CCH05565.1] or G_CCH05237__46__1 [CCH05237.1] or G_CCH05221__46__1 [CCH05221.1] or G_CCH08035__46__1 [CCH08035.1] or G_CCH08605__46__1 [CCH08605.1] or G_CCH09116__46__1 [CCH09116.1] or G_CCH09270__46__1 [CCH09270.1] or G_CCH09412__46__1 [CCH09412.1] or G_CCH10051__46__1 [CCH10051.1] or G_CCH10068__46__1 [CCH10068.1] or G_CCH07483__46__1 [CCH07483.1].
- Octadecenoyl-CoA (n-C18:1CoA) <=> Trans-Octadec-2-enoyl-CoA in the cytoplasm. 3-cis-2-trans-enoyl-CoA isomerase (EC 5.3.3.8), encoded by G_CCH10051__46__1 [CCH10051.1].
- Dodecanoyl-CoA (n-C12:0CoA) + FAD <=> FADH2 + Trans-Dodec-2-enoyl-CoA in the cytoplasm. Acyl-CoA dehydrogenase (dodecanoyl-CoA) (EC 1.3.99.3, 1.3.99.-, 1.3.3.6, 1.3.8.8, 1.3.8.7), encoded by G_CCH05223__46__1 [CCH05223.1] or G_CCH09118__46__1 [CCH09118.1] or G_CCH10330__46__1 [CCH10330.1].
- (S)-3-Hydroxydodecanoyl-CoA <=> H2O + Trans-Dodec-2-enoyl-CoA in the cytoplasm. 3-hydroxyacyl-CoA dehydratase (3-hydroxydodecanoyl-CoA) (EC 4.2.1.17, 4.2.1.74), encoded by G_CCH05740__46__1 [CCH05740.1] or G_CCH05739__46__1 [CCH05739.1] or G_CCH05565__46__1 [CCH05565.1] or G_CCH05237__46__1 [CCH05237.1] or G_CCH05221__46__1 [CCH05221.1] or G_CCH08035__46__1 [CCH08035.1] or G_CCH08605__46__1 [CCH08605.1] or G_CCH09116__46__1 [CCH09116.1] or G_CCH09270__46__1 [CCH09270.1] or G_CCH09412__46__1 [CCH09412.1] or G_CCH10051__46__1 [CCH10051.1] or G_CCH10068__46__1 [CCH10068.1] or G_CCH07483__46__1 [CCH07483.1].
- Octanoyl-CoA (n-C8:0CoA) + FAD <=> FADH2 + Trans-Oct-2-enoyl-CoA in the cytoplasm. Acyl-CoA dehydrogenase (octanoyl-CoA) (EC 1.3.99.3, 1.3.99.-, 1.3.3.6, 1.3.8.8, 1.3.8.7), encoded by G_CCH05223__46__1 [CCH05223.1] or G_CCH09118__46__1 [CCH09118.1] or G_CCH10330__46__1 [CCH10330.1].
- (S)-3-Hydroxyoctanoyl-CoA <=> H2O + Trans-Oct-2-enoyl-CoA in the cytoplasm. 3-hydroxyacyl-CoA dehydratase (3-hydroxyoctanoyl-CoA) (EC 4.2.1.17, 4.2.1.74), encoded by G_CCH05740__46__1 [CCH05740.1] or G_CCH05739__46__1 [CCH05739.1] or G_CCH05739__46__1 [CCH05739.1] or G_CCH05565__46__1 [CCH05565.1] or G_CCH05565__46__1 [CCH05565.1] or G_CCH05565__46__1 [CCH05565.1] or G_CCH08035__46__1 [CCH08035.1] or G_CCH08035__46__1 [CCH08035.1] or G_CCH09116__46__1 [CCH09116.1] or G_CCH09270__46__1 [CCH09270.1] or G_CCH09270__46__1 [CCH09270.1] or G_CCH10051__46__1 [CCH10051.1] or G_CCH10053__46__1 [CCH10053.1] or G_CCH10068__46__1 [CCH10068.1] or G_CCH07483__46__1 [CCH07483.1].
- Hexanoyl-CoA (n-C6:0CoA) + FAD <=> FADH2 + Trans-Hex-2-enoyl-CoA in the cytoplasm. Acyl-CoA dehydrogenase (hexanoyl-CoA) (EC 1.3.99.3), encoded by G_CCH10049__46__1 [CCH10049.1].
- (S)-3-Hydroxyhexanoyl-CoA <=> Trans-Hex-2-enoyl-CoA + H2O in the cytoplasm. 3-hydroxyacyl-CoA dehydratase (3-hydroxyhexanoyl-CoA) (EC 4.2.1.17, 4.2.1.74), encoded by G_CCH05740__46__1 [CCH05740.1] or G_CCH05739__46__1 [CCH05739.1] or G_CCH05739__46__1 [CCH05739.1] or G_CCH05565__46__1 [CCH05565.1] or G_CCH05565__46__1 [CCH05565.1] or G_CCH05565__46__1 [CCH05565.1] or G_CCH08035__46__1 [CCH08035.1] or G_CCH08035__46__1 [CCH08035.1] or G_CCH09116__46__1 [CCH09116.1] or G_CCH09270__46__1 [CCH09270.1] or G_CCH09270__46__1 [CCH09270.1] or G_CCH10051__46__1 [CCH10051.1] or G_CCH10053__46__1 [CCH10053.1] or G_CCH10068__46__1 [CCH10068.1] or G_CCH07483__46__1 [CCH07483.1].
- Decanoyl-CoA (n-C10:0CoA) + FAD <=> FADH2 + Trans-Dec-2-enoyl-CoA in the cytoplasm. Acyl-CoA dehydrogenase (decanoyl-CoA) (EC 1.3.99.3), encoded by G_CCH10049__46__1 [CCH10049.1].
- (S)-3-Hydroxydecanoyl-CoA <=> Trans-Dec-2-enoyl-CoA + H2O in the cytoplasm. 3-hydroxyacyl-CoA dehydratase (3-hydroxydecanoyl-CoA) (EC 4.2.1.17, 4.2.1.74), no gene assigned.
- Tetradecanoyl-CoA (n-C14:0CoA) + FAD <=> FADH2 + Trans-Tetradec-2-enoyl-CoA in the cytoplasm. Acyl-CoA dehydrogenase (tetradecanoyl-CoA) (EC 1.3.99.3, 1.3.8.9, 1.3.99.-, 1.3.3.6, 1.3.8.8, 1.3.8.7), encoded by G_CCH05223__46__1 [CCH05223.1] or G_CCH09118__46__1 [CCH09118.1] or G_CCH10330__46__1 [CCH10330.1].
- (S)-3-Hydroxytetradecanoyl-CoA <=> H2O + Trans-Tetradec-2-enoyl-CoA in the cytoplasm. 3-hydroxyacyl-CoA dehydratase (3-hydroxytetradecanoyl-CoA) (EC 4.2.1.17, 4.2.1.74), no gene assigned.
- Tetradecenoyl-CoA (n-C14:1CoA) <=> Trans-Tetradec-2-enoyl-CoA in the cytoplasm. 3-cis-2-trans-enoyl-CoA isomerase (EC 5.3.3.8), encoded by G_CCH10051__46__1 [CCH10051.1].
- H+ + 3-Oxooctadecanoyl-CoA + NADH <=> (S)-3-Hydroxyoctadecanoyl-CoA + NAD+ in the cytoplasm. 3-hydroxyacyl-CoA dehydrogenase (3-oxooctadecanoyl-CoA), peroxisomal (EC 1.1.1.35), encoded by G_CCH05734__46__1 [CCH05734.1] or G_CCH08021__46__1 [CCH08021.1] or G_CCH10053__46__1 [CCH10053.1] or G_CCH10374__46__1 [CCH10374.1].
- 3-Oxooctadecanoyl-CoA + CoA <=> Acetyl-CoA + Palmitoyl-CoA (n-C16:0CoA) in the cytoplasm. Acetyl-CoA acyltransferase (hexadecanoyl-CoA), (r), encoded by G_CCH10050__46__1 [CCH10050.1] or G_CCH09578__46__1 [CCH09578.1].
- Acetyl-CoA + ATP + Bicarbonate => H+ + ADP + Phosphate + Malonyl CoA in the cytoplasm. Acetyl-CoA carboxylase (EC 6.4.1.2), encoded by (G_CCH04527__46__1 [CCH04527.1] and G_CCH10106__46__1 [CCH10106.1]) or G_CCH05519__46__1 [CCH05519.1] or G_CCH05958__46__1 [CCH05958.1].
- Malonyl CoA + Acyl carrier protein <=> Malonyl-[acyl-carrier protein] + CoA in the cytoplasm. Malonyl-CoA-ACP transacylase (EC 2.3.1.85, 2.3.1.86, 2.3.1.0, 2.3.1.39, 2.3.1.-), encoded by G_CCH04513__46__1 [CCH04513.1].
- H+ + Acetyl-ACP + Malonyl-[acyl-carrier protein] => Acetoacetyl-ACP + CO2 + Acyl carrier protein in the cytoplasm. Beta-ketoacyl-ACP synthase (EC 2.3.1.180, 2.3.1.85, 2.3.1.86, 2.3.1.179, 2.3.1.-, 2.3.1.41), encoded by G_CCH04510__46__1 [CCH04510.1].
- Acetyl-CoA + Acyl carrier protein <=> Acetyl-ACP + CoA in the cytoplasm. Acetyl-CoA ACP transacylase (EC 2.3.1.180, 2.3.1.85, 2.3.1.86, 2.3.1.179, 2.3.1.-, 2.3.1.38, 2.3.1.41), encoded by G_CCH04510__46__1 [CCH04510.1] or G_CCH04514__46__1 [CCH04514.1] or G_CCH07903__46__1 [CCH07903.1].
- H+ + Malonyl-[acyl-carrier protein] => Acetyl-ACP + CO2 in the cytoplasm. Malonyl-ACP decarboxylase (EC 4.1.1.87), encoded by G_CCH04510__46__1 [CCH04510.1].
- H+ + Acetyl-CoA + Malonyl-[acyl-carrier protein] => Acetoacetyl-ACP + CoA + CO2 in the cytoplasm. Beta-ketoacyl-ACP synthase (2) (EC 2.3.1.180), encoded by G_CCH04514__46__1 [CCH04514.1].
- Acetyl-CoA + Tetradecanoyl-CoA (n-C14:0CoA) <=> 3-Oxohexadecanoyl-CoA + CoA in the cytoplasm. Acetyl-CoA C-acyltransferase (tetradecanoyl-CoA) (r) (EC 2.3.1.9, 2.3.1.16, 2.3.1.155), encoded by G_CCH06052__46__1 [CCH06052.1] or G_CCH08067__46__1 [CCH08067.1] or G_CCH09117__46__1 [CCH09117.1] or G_CCH09405__46__1 [CCH09405.1] or G_CCH09756__46__1 [CCH09756.1] or G_CCH09763__46__1 [CCH09763.1] or G_CCH10050__46__1 [CCH10050.1] or G_CCH10054__46__1 [CCH10054.1] or G_CCH10329__46__1 [CCH10329.1] or G_CCH09578__46__1 [CCH09578.1].
- 3-Oxohexadecanoyl-CoA + H+ + NADH <=> NAD+ + (S)-3-Hydroxyhexadecanoyl-CoA in the cytoplasm. 3-hydroxyacyl-CoA dehydrogenase (3-oxohexadecanoyl-CoA) (EC 1.1.1.35, 1.1.1.211), encoded by G_CCH05734__46__1 [CCH05734.1] or G_CCH08021__46__1 [CCH08021.1] or G_CCH09116__46__1 [CCH09116.1] or G_CCH09116__46__1 [CCH09116.1] or G_CCH10053__46__1 [CCH10053.1] or G_CCH10374__46__1 [CCH10374.1].
- (S)-3-Hydroxyhexadecanoyl-CoA <=> H2O + Trans-Hexadec-2-enoyl-CoA in the cytoplasm. 3-hydroxyacyl-CoA dehydratase (3-hydroxyhexadecanoyl-CoA) (EC 4.2.1.17, 4.2.1.74), encoded by G_CCH10051__46__1 [CCH10051.1].
- Palmitoyl-CoA (n-C16:0CoA) + FAD <=> FADH2 + Trans-Hexadec-2-enoyl-CoA in the cytoplasm. Acyl-CoA dehydrogenase (hexadecanoyl-CoA) (EC 1.3.99.3, 1.3.8.9, 1.3.99.-, 1.3.3.6, 1.3.8.8, 1.3.8.7), encoded by G_CCH05223__46__1 [CCH05223.1] or G_CCH09118__46__1 [CCH09118.1] or G_CCH10330__46__1 [CCH10330.1].
- Hexadecenoyl-CoA (n-C16:1CoA) <=> Trans-Hexadec-2-enoyl-CoA in the cytoplasm. 3-cis-2-trans-enoyl-CoA isomerase (EC 5.3.3.8), encoded by G_CCH10051__46__1 [CCH10051.1].
- Acetyl-CoA + Butanoyl-CoA <=> 3-Oxohexanoyl-CoA + CoA in the cytoplasm. Acetyl-CoA C-acyltransferase (butanoyl-CoA) (r) (EC 2.3.1.9, 2.3.1.16), encoded by G_CCH06052__46__1 [CCH06052.1] or G_CCH08067__46__1 [CCH08067.1] or G_CCH09117__46__1 [CCH09117.1] or G_CCH09405__46__1 [CCH09405.1] or G_CCH09756__46__1 [CCH09756.1] or G_CCH09763__46__1 [CCH09763.1] or G_CCH10050__46__1 [CCH10050.1] or G_CCH10054__46__1 [CCH10054.1] or G_CCH10329__46__1 [CCH10329.1] or G_CCH09578__46__1 [CCH09578.1].
- H+ + 3-Oxohexanoyl-CoA + NADH <=> NAD+ + (S)-3-Hydroxyhexanoyl-CoA in the cytoplasm. 3-hydroxyacyl-CoA dehydrogenase (3-oxohexanoyl-CoA) (EC 1.1.1.35, 1.1.1.211), encoded by G_CCH05734__46__1 [CCH05734.1] or G_CCH08021__46__1 [CCH08021.1] or G_CCH10053__46__1 [CCH10053.1] or G_CCH10374__46__1 [CCH10374.1].
- Acetyl-CoA + Hexanoyl-CoA (n-C6:0CoA) <=> 3-Oxooctanoyl-CoA + CoA in the cytoplasm. Acetyl-CoA C-acyltransferase (hexanoyl-CoA) (r) (EC 2.3.1.9), encoded by G_CCH09578__46__1 [CCH09578.1].
- H+ + 3-Oxooctanoyl-CoA + NADH <=> NAD+ + (S)-3-Hydroxyoctanoyl-CoA in the cytoplasm. 3-hydroxyacyl-CoA dehydrogenase (3-oxooctanoyl-CoA) (EC 1.1.1.35, 1.1.1.211), encoded by G_CCH05734__46__1 [CCH05734.1] or G_CCH08021__46__1 [CCH08021.1] or G_CCH09116__46__1 [CCH09116.1] or G_CCH10051__46__1 [CCH10051.1] or G_CCH10053__46__1 [CCH10053.1] or G_CCH10374__46__1 [CCH10374.1].
- Acetyl-CoA + Octanoyl-CoA (n-C8:0CoA) <=> 3-Oxodecanoyl-CoA + CoA in the cytoplasm. Acetyl-CoA C-acyltransferase (octanoyl-CoA) (r) (EC 2.3.1.9, 2.3.1.16), encoded by G_CCH06052__46__1 [CCH06052.1] or G_CCH08067__46__1 [CCH08067.1] or G_CCH09117__46__1 [CCH09117.1] or G_CCH09405__46__1 [CCH09405.1] or G_CCH09756__46__1 [CCH09756.1] or G_CCH09763__46__1 [CCH09763.1] or G_CCH10050__46__1 [CCH10050.1] or G_CCH10054__46__1 [CCH10054.1] or G_CCH10329__46__1 [CCH10329.1] or G_CCH09578__46__1 [CCH09578.1].
- H+ + 3-Oxodecanoyl-CoA + NADH <=> NAD+ + (S)-3-Hydroxydecanoyl-CoA in the cytoplasm. 3-hydroxyacyl-CoA dehydrogenase (3-oxodecanoyl-CoA) (EC 1.1.1.35, 1.1.1.211), encoded by G_CCH05734__46__1 [CCH05734.1] or G_CCH08021__46__1 [CCH08021.1] or G_CCH09116__46__1 [CCH09116.1] or G_CCH09116__46__1 [CCH09116.1] or G_CCH10053__46__1 [CCH10053.1] or G_CCH10374__46__1 [CCH10374.1].
- Acetyl-CoA + Decanoyl-CoA (n-C10:0CoA) <=> 3-Oxododecanoyl-CoA + CoA in the cytoplasm. Acetyl-CoA C-acyltransferase (decanoyl-CoA) (r) (EC 2.3.1.9), encoded by G_CCH09578__46__1 [CCH09578.1].
- H+ + 3-Oxododecanoyl-CoA + NADH <=> NAD+ + (S)-3-Hydroxydodecanoyl-CoA in the cytoplasm. 3-hydroxyacyl-CoA dehydrogenase (3-oxododecanoyl-CoA) (EC 1.1.1.35, 1.1.1.211), encoded by G_CCH05734__46__1 [CCH05734.1] or G_CCH08021__46__1 [CCH08021.1] or G_CCH09116__46__1 [CCH09116.1] or G_CCH09116__46__1 [CCH09116.1] or G_CCH10053__46__1 [CCH10053.1] or G_CCH10374__46__1 [CCH10374.1].
- Acetyl-CoA + Dodecanoyl-CoA (n-C12:0CoA) <=> 3-Oxotetradecanoyl-CoA + CoA in the cytoplasm. Acetyl-CoA C-acyltransferase (dodecanoyl-CoA) (r) (EC 2.3.1.9, 2.3.1.16), encoded by G_CCH06052__46__1 [CCH06052.1] or G_CCH08067__46__1 [CCH08067.1] or G_CCH09117__46__1 [CCH09117.1] or G_CCH09405__46__1 [CCH09405.1] or G_CCH09756__46__1 [CCH09756.1] or G_CCH09763__46__1 [CCH09763.1] or G_CCH10050__46__1 [CCH10050.1] or G_CCH10054__46__1 [CCH10054.1] or G_CCH10329__46__1 [CCH10329.1] or G_CCH09578__46__1 [CCH09578.1].
- H+ + 3-Oxotetradecanoyl-CoA + NADH <=> NAD+ + (S)-3-Hydroxytetradecanoyl-CoA in the cytoplasm. 3-hydroxyacyl-CoA dehydrogenase (3-oxotetradecanoyl-CoA) (EC 1.1.1.35, 1.1.1.211), encoded by G_CCH05734__46__1 [CCH05734.1] or G_CCH08021__46__1 [CCH08021.1] or G_CCH09116__46__1 [CCH09116.1] or G_CCH09116__46__1 [CCH09116.1] or G_CCH10053__46__1 [CCH10053.1] or G_CCH10374__46__1 [CCH10374.1].
- 2 Acetyl-CoA <=> Acetoacetyl-CoA + CoA in the cytoplasm. Acetyl-CoA C-acetyltransferase (EC 2.3.1.9), encoded by G_CCH09578__46__1 [CCH09578.1].
- H+ + Acetoacetyl-CoA + NADH <=> (S)-3-Hydroxybutanoyl-CoA + NAD+ in the cytoplasm. 3-hydroxyacyl-CoA dehydrogenase (acetoacetyl-CoA) (EC 1.1.1.35), encoded by G_CCH05734__46__1 [CCH05734.1] or G_CCH08021__46__1 [CCH08021.1] or G_CCH10053__46__1 [CCH10053.1] or G_CCH10374__46__1 [CCH10374.1] or G_CCH09116__46__1 [CCH09116.1] or G_CCH09595__46__1 [CCH09595.1] or G_CCH10051__46__1 [CCH10051.1].
- (S)-3-Hydroxybutanoyl-CoA <=> H2O + Crotonoyl-CoA in the cytoplasm. 3-hydroxyacyl-CoA dehydratase (3-hydroxybutanoyl-CoA) (EC 4.2.1.150, 4.2.1.17, 4.2.1.55), encoded by G_CCH05740__46__1 [CCH05740.1] or G_CCH05739__46__1 [CCH05739.1] or G_CCH05739__46__1 [CCH05739.1] or G_CCH05565__46__1 [CCH05565.1] or G_CCH05565__46__1 [CCH05565.1] or G_CCH05565__46__1 [CCH05565.1] or G_CCH08035__46__1 [CCH08035.1] or G_CCH08035__46__1 [CCH08035.1] or G_CCH09116__46__1 [CCH09116.1] or G_CCH09270__46__1 [CCH09270.1] or G_CCH09270__46__1 [CCH09270.1] or G_CCH10051__46__1 [CCH10051.1] or G_CCH10053__46__1 [CCH10053.1] or G_CCH10068__46__1 [CCH10068.1] or G_CCH07483__46__1 [CCH07483.1].
- FADH2 + Crotonoyl-CoA => Butanoyl-CoA + FAD in the cytoplasm. Acyl-CoA dehydrogenase (butanoyl-CoA), encoded by G_CCH08374__46__1 [CCH08374.1].
- Butanoyl-CoA + FAD => FADH2 + Crotonoyl-CoA in the cytoplasm. Acyl-CoA dehydrogenase (butanoyl-CoA) (EC 1.3.99.3, 1.3.8.1, 1.3.99.-, 1.3.3.6, 1.3.8.7), encoded by G_CCH08374__46__1 [CCH08374.1] or G_CCH10331__46__1 [CCH10331.1].
- Acetyl-CoA + Oxalate <=> Acetate + Oxalyl-CoA in the cytoplasm. Acetyl-CoA:oxalate CoA-transferase, encoded by G_CCH05735__46__1 [CCH05735.1].